iCTH775 (maranasgroup/iCTH669): Phenylalanine metabolism
Organism: an organism or community that the file does not name
5 reactions and 4 genes.
The model file names no subsystems; reactions are grouped by the subsystem or pathway that their identifiers have in BiGG, VMH, KEGG or MetaCyc, so a group may be only a fragment of its pathway.

reaction | equation | compartment | EC | gene rule | PMID
NBAH: N-Benzoylglycine amidohydrolase | Benzoate_c + Glycine_c => Hippurate_c + H2O_c | cytosol | 3.5.1.32 | CLO1313_RS13875_CDS_1 [CLO1313_RS13875] | -
HADCPCOAHL: (3S)-3-hydroxyacyl-CoA hydro-lyase | 5-Carboxy-2-pentenoyl-CoA + H2O_c <=> 3S 3 Hydroxyadipyl CoA c + H plus c | cytosol | 4.2.1.17 | CLO1313_RS11745_CDS_1 [CLO1313_RS11745] | -
SALCCM: S-Adenosyl-L-methionine:caffeoyl-CoA 3-O-methyltransferase | S Adenosyl L methionine c + Caffeoyl CoA c <=> S Adenosyl homocysteine c + Feruloyl CoA c + H plus c | cytosol | 2.1.1.104 | CLO1313_RS06135_CDS_1 [CLO1313_RS06135] | -
PPROR: phenylpropanoate:NAD+ delta2-oxidoreductase | E Cinnamate c + H plus c + NADH_c <=> NAD_c + Phenylpropanoate_c | cytosol | 1.3.1.31 | CLO1313_RS02780_CDS_1 [CLO1313_RS02780] | -
PAL: L-phenylalanine ammonia-lyase (trans-cinnamate-forming) | L Phenylalanine c => E Cinnamate c + NH3_c | cytosol | 4.3.1.24, 4.3.1.25 | - | -